One subsystem of Shigella_2 (cgj-tang/MAMBO_MCMC_run), a genome-scale metabolic model of Shigella boydii CDC 3083-94: 65 reactions and 49 genes.
The model file names no subsystems; reactions are grouped by the subsystem or pathway that their identifiers have in BiGG, VMH, KEGG or MetaCyc, so a group may be only a fragment of its pathway.

reaction | equation | compartment | EC | gene rule | PMID
ATP:AMP phosphotransferase | ATP + AMP + H+ ⇌ 2 ADP | cytosol_0 | 2.7.4.3 | fig|344609.11.peg.479 | -
AMP phosphoribohydrolase | H2O + AMP ⇌ ribose-5-phosphate + Adenine | cytosol_0 | 3.2.2.4 | fig|344609.11.peg.1091 | -
Adenine aminohydrolase | H2O + H+ + Adenine → NH3 + HYXN | cytosol_0 | 3.5.4.2 | fig|344609.11.peg.4654 | -
IMP diphosphate phospho D ribosyltransferase | PRPP + HYXN → PPi + H+ + IMP | cytosol_0 | 2.4.2.8 | fig|344609.11.peg.172 | -
IMP:L-aspartate ligase (GDP-forming) | GTP + L-Aspartate + IMP → Phosphate + GDP + 2 H+ + Adenylosuccinate | cytosol_0 | 6.3.4.4 | fig|344609.11.peg.5135 | -
N6 1 2 dicarboxyethylAMP AMP lyase fumarate forming | Adenylosuccinate ⇌ AMP + Fumarate | cytosol_0 | 4.3.2.2 | (fig|344609.11.peg.1440) or (fig|344609.11.peg.1440) | -
1 5 Phosphoribosyl 5 amino 4 N succinocarboxamide imidazole AMP lyase | SAICAR ⇌ H+ + Fumarate + AICAR | cytosol_0 | 4.3.2.2 | (fig|344609.11.peg.1440) or (fig|344609.11.peg.1440) | -
10 Formyltetrahydrofolate 5 phosphoribosyl 5 amino 4 imidazolecarboxamide formyltransferase | 10-Formyltetrahydrofolate + AICAR ⇌ Tetrahydrofolate + FAICAR | cytosol_0 | 2.1.2.3 | (fig|344609.11.peg.4900) and (fig|344609.11.peg.4900) | -
10 Formyltetrahydrofolate 5 phosphoribosylglycinamide formyltransferase | 10-Formyltetrahydrofolate + GAR ⇌ H+ + Tetrahydrofolate + N-Formyl-GAR | cytosol_0 | 2.1.2.2 | (fig|344609.11.peg.3178) or (fig|344609.11.peg.3178) | -
5 Phosphoribosylformylglycinamide L glutamine amido ligase ADP forming | H2O + ATP + L-Glutamine + N-Formyl-GAR → ADP + Phosphate + L-Glutamate + H+ + 5'-Phosphoribosylformylglycinamidine | cytosol_0 | 6.3.5.3 | unknown gene and (fig|344609.11.peg.3230) and (fig|344609.11.peg.3230) | -
2 Formamido N1 5 phosphoribosylacetamidine cyclo ligase ADP forming | ATP + 5'-Phosphoribosylformylglycinamidine ⇌ ADP + Phosphate + H+ + AIR | cytosol_0 | 6.3.3.1 | (fig|344609.11.peg.3177) or (fig|344609.11.peg.3177) | -
IMP 1,2-hydrolase (decyclizing) | H2O + IMP ⇌ FAICAR | cytosol_0 | 2.1.2.3, 3.5.4.10 | (fig|344609.11.peg.4900) and (fig|344609.11.peg.4900) | -
Inosine 5'-monophosphate phosphohydrolase | H2O + IMP → Phosphate + Inosine | cytosol_0 | 3.1.3.5, 3.1.3.99 | (fig|344609.11.peg.5604) or (fig|344609.11.peg.488) or (fig|344609.11.peg.5547) | -
inosine phosphate alpha D ribosyltransferase | Phosphate + Inosine ⇌ HYXN + Ribose 1-phosphate | cytosol_0 | 2.4.2.1, 2.4.2.15 | fig|344609.11.peg.5381 | -
Deoxyinosine:orthophosphate ribosyltransferase | Phosphate + Deoxyinosine ⇌ HYXN + deoxyribose-1-phosphate | cytosol_0 | 2.4.2.1, 2.4.2.4 | fig|344609.11.peg.5381 | -
Deoxyadenosine:orthophosphate ribosyltransferase | Phosphate + Deoxyadenosine ⇌ Adenine + deoxyribose-1-phosphate | cytosol_0 | 2.4.2.1 | fig|344609.11.peg.5381 | -
AMP diphosphate phospho D ribosyltransferase | PRPP + Adenine → PPi + AMP + H+ | cytosol_0 | 2.4.2.7, 2.4.2.8 | fig|344609.11.peg.474 | -
Adenosine phosphate alpha D ribosyltransferase | Phosphate + Adenosine ⇌ Adenine + Ribose 1-phosphate | cytosol_0 | 2.4.2.1 | fig|344609.11.peg.5381 | -
guanosine phosphate alpha D ribosyltransferase | Phosphate + Guanosine ⇌ Guanine + Ribose 1-phosphate | cytosol_0 | 2.4.2.1, 2.4.2.15 | fig|344609.11.peg.5381 | -
GMP diphosphate 5 phospho alpha D ribosyltransferase | PRPP + Guanine → PPi + H+ + GMP | cytosol_0 | 2.4.2.22, 2.4.2.7, 2.4.2.8 | (fig|344609.11.peg.172) or (fig|344609.11.peg.287) | -
inosine 5 phosphate NADP oxidoreductase aminating | NADPH + 2 H+ + GMP → NADP + NH3 + IMP | cytosol_0 | 1.6.6.8, 1.7.1.7 | fig|344609.11.peg.148 | -
IMP:NAD+ oxidoreductase | H2O + NAD + IMP ⇌ NADH + H+ + XMP | cytosol_0 | 1.1.1.205 | fig|344609.11.peg.3188 | -
Xanthosine 5'-phosphate phosphohydrolase | H2O + XMP → Phosphate + Xanthosine | cytosol_0 | 3.1.3.5 | (fig|344609.11.peg.5547) or (fig|344609.11.peg.488) or (fig|344609.11.peg.5604) | -
Xanthosine:orthophosphate ribosyltransferase | Phosphate + Xanthosine ⇌ XAN + Ribose 1-phosphate | cytosol_0 | 2.4.2.-, 2.4.2.1 | fig|344609.11.peg.5381 | -
XMP:pyrophosphate phosphoribosyltransferase | PRPP + XAN → PPi + H+ + XMP | cytosol_0 | 2.4.2.22, 2.4.2.8 | (fig|344609.11.peg.172) or (fig|344609.11.peg.287) | -
ATP:inosine 5'-phosphotransferase | ATP + Inosine ⇌ ADP + H+ + IMP | cytosol_0 | 2.7.1.73 | fig|344609.11.peg.482 | -
Guanosine 5'-monophosphate phosphohydrolase | H2O + GMP → Phosphate + Guanosine | cytosol_0 | 3.1.3.5 | (fig|344609.11.peg.5604) or (fig|344609.11.peg.488) or (fig|344609.11.peg.5547) | -
ATP guanosine 5 phosphotransferase | ATP + Guanosine ⇌ ADP + H+ + GMP | cytosol_0 | 2.7.1.73 | fig|344609.11.peg.482 | -
Guanosine 3',5'-cyclic phosphate 5'-nucleotidohydrolase | H2O + cGMP ⇌ H+ + GMP | cytosol_0 | 3.1.4.17, 3.1.4.35 | fig|344609.11.peg.3811 | -
ATP GMP phosphotransferase | ATP + H+ + GMP ⇌ ADP + GDP | cytosol_0 | 2.7.4.8 | (fig|344609.11.peg.4495) or (fig|344609.11.peg.4495) | -
Deoxyguanosine:orthophosphate ribosyltransferase | Phosphate + Deoxyguanosine ⇌ Guanine + deoxyribose-1-phosphate | cytosol_0 | 2.4.2.1, 2.4.2.4 | fig|344609.11.peg.5381 | -
Guanine aminohydrolase | H2O + H+ + Guanine → NH3 + XAN | cytosol_0 | 3.5.4.3 | fig|344609.11.peg.2004 | -
2'-Deoxyguanosine 5'-monophosphate phosphohydrolase | H2O + dGMP → Phosphate + Deoxyguanosine | cytosol_0 | 3.1.3.5 | (fig|344609.11.peg.5604) or (fig|344609.11.peg.488) or (fig|344609.11.peg.5547) | -
2 Deoxyguanosine 5 triphosphate oxydized thioredoxin 2 oxidoreductase | GTP + trdrd → H2O + dGTP + trdox | cytosol_0 | 1.17.4.2 | fig|344609.11.peg.5286 | -
ATP dGDP phosphotransferase | ATP + dGDP ⇌ ADP + dGTP | cytosol_0 | 2.7.4.6 | fig|344609.11.peg.3199 | -
5 phosphoribosylamine diphosphate phospho alpha D ribosyltransferase glutamate amidating | H2O + L-Glutamine + PRPP → PPi + L-Glutamate + H+ + 5-Phosphoribosylamine | cytosol_0 | 2.4.2.14 | (fig|344609.11.peg.2979) or (fig|344609.11.peg.1627) | -
5-Phospho-D-ribosylamine:glycine ligase (ADP-forming) | ATP + Glycine + 5-Phosphoribosylamine → ADP + Phosphate + H+ + GAR | cytosol_0 | 6.3.4.13 | fig|344609.11.peg.4899 | -
ATP GDP phosphotransferase | ATP + GDP ⇌ ADP + GTP | cytosol_0 | 2.7.4.6 | fig|344609.11.peg.3199 | -
Adenosine 5'-monophosphate phosphohydrolase | H2O + AMP → Phosphate + Adenosine | cytosol_0 | 3.1.3.5 | (fig|344609.11.peg.5604) or (fig|344609.11.peg.5547) or (fig|344609.11.peg.488) | -
ATP:adenosine 5'-phosphotransferase | ATP + Adenosine ⇌ ADP + AMP + H+ | cytosol_0 | 2.7.1.20, 2.7.1.74 | fig|344609.11.peg.147 | -
Adenosine aminohydrolase | H2O + H+ + Adenosine → NH3 + Inosine | cytosol_0 | 3.5.4.4 | fig|344609.11.peg.2004 | -
P1 P4 bis5 adenosyl tetraphosphate nucleotidebisphosphohydrolase | H2O + AppppA → 2 ADP | cytosol_0 | 3.6.1.41 | fig|344609.11.peg.91 | -
ATP:(d)GMP phosphotransferase | ATP + H+ + dGMP ⇌ ADP + dGDP | cytosol_0 | 2.7.4.12, 2.7.4.8 | (fig|344609.11.peg.4495) or (fig|344609.11.peg.4495) | -
1 5 Phosphoribosyl 5 amino 4 carboxyimidazole L aspartate ligase ADP forming | ATP + L-Aspartate + 5'-Phosphoribosyl-4-carboxy-5-aminoimidazole → ADP + Phosphate + H+ + SAICAR | cytosol_0 | 6.3.2.6 | (fig|344609.11.peg.3144) or (fig|344609.11.peg.3177) | -
ATP IDP phosphotransferase | ATP + IDP ⇌ ADP + ITP | cytosol_0 | 2.7.4.6 | fig|344609.11.peg.3199 | -
ADPribose ribophosphohydrolase | H2O + ADPribose → AMP + 2 H+ + ribose-5-phosphate | cytosol_0 | 3.6.1.-, 3.6.1.13, 3.6.1.21 | fig|344609.11.peg.3813 | -
2 Deoxyadenosine 5 diphosphate oxidized thioredoxin 2 oxidoreductase | ADP + trdrd → H2O + dADP + trdox | cytosol_0 | 1.17.4.1 | (fig|344609.11.peg.2896) or ((fig|344609.11.peg.3527) and (fig|344609.11.peg.3528) and (fig|344609.11.peg.3526)) or (fig|344609.11.peg.2895) | -
ATP dAMP phosphotransferase | ATP + H+ + dAMP ⇌ ADP + dADP | cytosol_0 | 2.7.4.11, 2.7.4.3 | fig|344609.11.peg.479 | -
ATP dADP phosphotransferase | ATP + dADP ⇌ ADP + dATP | cytosol_0 | 2.7.4.6 | fig|344609.11.peg.3199 | -
ATP:sulfate adenylyltransferase | ATP + Sulfate ⇌ PPi + APS | cytosol_0 | 2.7.7.4 | (fig|344609.11.peg.3441) or (fig|344609.11.peg.3442) | -
ATP:adenylylsulfate 3'-phosphotransferase | ATP + APS ⇌ ADP + 3-phosphoadenylylsulfate + H+ | cytosol_0 | 2.7.1.25 | fig|344609.11.peg.3443 | -
ATP GTP 3 diphosphotransferase | ATP + GTP ⇌ AMP + 2 H+ + Guanosine 5'-triphosphate,3'-diphosphate | cytosol_0 | 2.7.6.5 | (fig|344609.11.peg.3401) or (fig|344609.11.peg.4497) | -
Guanosine 3'-diphosphate 5'-triphosphate 5'-phosphohydrolase | H2O + Guanosine 5'-triphosphate,3'-diphosphate → Phosphate + H+ + Guanosine 3',5'-bis(diphosphate) | cytosol_0 | 3.6.1.11, 3.6.1.40 | fig|344609.11.peg.4537 | -
guanosine 3 5 bisdiphosphate 3 diphosphohydrolase | H2O + Guanosine 3',5'-bis(diphosphate) → PPi + GDP | cytosol_0 | 3.1.7.2 | fig|344609.11.peg.4497 | -
ATP diphosphate lyase cyclizing 3 5 cyclic AMP forming | ATP → PPi + H+ + cAMP | cytosol_0 | 4.6.1.1 | ((fig|344609.11.peg.4666) or (fig|344609.11.peg.3834)) or ((fig|344609.11.peg.3834) or (fig|344609.11.peg.4666)) | -
Adenosine 3',5'-phosphate 5'-nucleotidohydrolase | H2O + cAMP ⇌ AMP + H+ | cytosol_0 | 3.1.4.17, 3.1.4.53 | fig|344609.11.peg.3811 | -
2',3'-Cyclic AMP 3'-nucleotidohydrolase | H2O + 2',3'-Cyclic AMP → H+ + 3'-AMP | cytosol_0 | 3.1.4.16 | (fig|344609.11.peg.5183) or (fig|344609.11.peg.5187) | -
2',3'-Cyclic GMP 3'-nucleotidohydrolase | H2O + 2',3'-Cyclic GMP → H+ + Gp | cytosol_0 | 3.1.4.16 | (fig|344609.11.peg.5187) or (fig|344609.11.peg.5183) | -
2'-Deoxyadenosine 5'-monophosphate phosphohydrolase | H2O + dAMP → Phosphate + Deoxyadenosine | cytosol_0 | 3.1.3.5 | (fig|344609.11.peg.5604) or (fig|344609.11.peg.5547) or (fig|344609.11.peg.488) | -
Deoxyadenosine aminohydrolase | H2O + H+ + Deoxyadenosine → NH3 + Deoxyinosine | cytosol_0 | 3.5.4.4 | fig|344609.11.peg.2004 | -
2 Deoxyguanosine 5 diphosphate oxidized thioredoxin 2 oxidoreductase | GDP + trdrd → H2O + dGDP + trdox | cytosol_0 | 1.17.4.1 | (fig|344609.11.peg.2896) or ((fig|344609.11.peg.3527) and (fig|344609.11.peg.3526) and (fig|344609.11.peg.3528)) or (fig|344609.11.peg.2895) | -
ATP:carbamate phosphotransferase | ATP + CO2 + NH3 ⇌ ADP + 2 H+ + Carbamoylphosphate | cytosol_0 | 2.7.2.2 | (fig|344609.11.peg.529) or (fig|344609.11.peg.530) | -
5-Hydroxyisourate amidohydrolase | H2O + 5-Hydroxyisourate → H+ + 5-Hydroxy-2-oxo-4-ureido-2,5-dihydro-1H-imidazole-5-carboxylate | cytosol_0 | 3.5.2.17 | fig|344609.11.peg.2502 | -
rxn04457 | 5-Hydroxy-2-oxo-4-ureido-2,5-dihydro-1H-imidazole-5-carboxylate → CO2 + (R)-Allantoin | cytosol_0 | - | unknown gene | -
2 Deoxyadenosine 5 triphosphate oxydized thioredoxin 2 oxidoreductase | ATP + trdrd → H2O + dATP + trdox | cytosol_0 | 1.17.4.2 | fig|344609.11.peg.5286 | -

Subsystem: Purine metabolism